Pyruvate metabolism in Enterococcus faecalis V587
Subsystem of AGORA2 Enterococcus faecalis V587, a genome-scale metabolic model of Enterococcus faecalis V587, version 2.01. It holds 20 reactions and 24 genes.

- Acetaldehyde + Coenzyme A + Nicotinamide adenine dinucleotide <=> Acetyl-CoA + proton + Nicotinamide adenine dinucleotide - reduced in the cytosol. acetaldehyde dehydrogenase (acetylating) (EC 1.2.1.10), encoded by UCK_RS11525 or UCK_RS07730.
- Acetyl-CoA + Carboxybiotin-carboxyl-carrier protein => Holocarboxylase (biotin covalent bound to Lys residue of apoC) + Malonyl-CoA in the cytosol. Acetyl-CoA:carbon-dioxide ligase (ADP-forming) (EC 6.4.1.2), encoded by UCK_RS17450 and UCK_RS17455.
- Acetyl-CoA + Carbon dioxide + Reduced ferredoxin <=> Coenzyme A + Oxidized ferredoxin + proton + Pyruvate in the cytosol. Pyruvate-flavodoxin oxidoreductase (EC 1.2.7.-) (EC 1.2.7.1), encoded by UCK_RS15985 or UCK_RS14080.
- D-lactate + Nicotinamide adenine dinucleotide <=> proton + Nicotinamide adenine dinucleotide - reduced + Pyruvate in the cytosol. D-Lactate Dehydrogenase (EC 1.1.1.28), encoded by UCK_RS14755.
- Coenzyme A + Pyruvate => Acetyl-CoA + Formate in the cytosol. pyruvate formate lyase (EC 2.3.1.54), encoded by UCK_RS11470 or UCK_RS11465.
- Acetyl-CoA + hydrogenphosphate <=> Acetyl phosphate + Coenzyme A in the cytosol. phosphotransacetylase (EC 2.3.1.8), encoded by UCK_RS07975.
- Acetate + ATP <=> Acetyl phosphate + ADP in the cytosol. acetate kinase (EC 2.7.2.1), encoded by UCK_RS13200.
- D-Glyceraldehyde + proton + Nicotinamide adenine dinucleotide - reduced <=> Glycerol + Nicotinamide adenine dinucleotide in the cytosol. alcohol dehydrogenase (glycerol) (EC 1.1.1.1), encoded by UCK_RS11570 or UCK_RS12465 or UCK_RS07730.
- butanol + Nicotinamide adenine dinucleotide <=> Butanal + proton + Nicotinamide adenine dinucleotide - reduced in the cytosol. alcohol dehydrogenase (butanol) (EC 1.1.1.-), encoded by UCK_RS20380 and unknown gene.
- glycerone + Phosphoenolpyruvate => Dihydroxyacetone phosphate + Pyruvate in the cytosol. Dihydroxyacetone phosphotransferase (EC 2.7.1.121), encoded by UCK_RS10230 or UCK_RS10230 or UCK_RS10240 or UCK_RS10235.
- Dihydroxyacetone phosphate => methylglyoxal + hydrogenphosphate in the cytosol. Methylglyoxal Synthase (EC 4.2.3.3), encoded by UCK_RS07925.
- Reduced glutathione + methylglyoxal => (R)-S-lactoylglutathionate(1-) in the cytosol. Lactoylglutathione Lyase (EC 4.4.1.5), encoded by UCK_RS09155.
- Water + (R)-S-lactoylglutathionate(1-) => Reduced glutathione + proton + D-lactate in the cytosol. Hydroxyacylglutathione Hydrolase (EC 3.1.2.6), encoded by UCK_RS15370.
- 2 Ferricytochrome c + D-lactate => 2 Ferrocytochrome C + 2 proton + Pyruvate in the cytosol. D-Lactate dehydrogenase irreversible (EC 1.1.2.4, 1.1.2.5), encoded by UCK_RS14755.
- D-lactate + Ubiquinone-8 => Pyruvate + Ubiquinol-8 in the cytosol. D-lactate dehydrogenase (EC 1.1.2.4), encoded by UCK_RS14755.
- Water + (S)-lactaldehyde + Nicotinamide adenine dinucleotide => 2 proton + L-lactate + Nicotinamide adenine dinucleotide - reduced in the cytosol. Lactaldehyde Dehydrogenase (EC 1.2.1.22), encoded by UCK_RS20660.
- 2 Ferricytochrome c + L-lactate => 2 Ferrocytochrome C + 2 proton + Pyruvate in the cytosol. L-Lactate dehydrogenase, irreversible, encoded by UCK_RS06520 or UCK_RS20665.
- L-lactate + Ubiquinone-8 => Pyruvate + Ubiquinol-8 in the cytosol. L-Lactate dehydrogenase (ubiquinone) (EC 1.1.2.3), encoded by UCK_RS06520 or UCK_RS20665.
- L-lactate + Menaquinone 8 => Menaquinol 8 + Pyruvate in the cytosol. L-Lactate dehydrogenase (menaquinone) (EC 1.1.2.3), encoded by UCK_RS20665 or UCK_RS06520.
- L-malate + Nicotinamide adenine dinucleotide phosphate => Carbon dioxide + Nicotinamide adenine dinucleotide phosphate - reduced + Pyruvate in the cytosol. Malic Enzyme (NADP) (EC 1.1.1.40), encoded by UCK_RS09480.